One subsystem of AGORA2 Vibrio mimicus VM573, a genome-scale metabolic model of Vibrio mimicus VM573, version 2.01: 5 reactions and 8 genes.

1. Dimethylallyltranstransferase, EC 2.5.1.1
   Dimethylallyl diphosphate + Isopentenyl diphosphate → Geranyl diphosphate + Diphosphate  (cytosol)
   Genes: VMD_RS09695 and unknown gene and (WP_000345924.1 or VMD_RS01510) and WP_000866108.1

2. Geranyltranstransferase, EC 2.5.1.10
   Geranyl diphosphate + Isopentenyl diphosphate → Farnesyl diphosphate + Diphosphate  (cytosol)
   Genes: (WP_000866108.1 and unknown gene and (WP_000345924.1 or VMD_RS01510) and VMD_RS09695) or VMD_RS09695

3. Farnesyltranstransferase, EC 2.5.1.29
   Farnesyl diphosphate + Isopentenyl diphosphate → 2-trans,6-trans,10-trans-geranylgeranyl diphosphate(3-) + Diphosphate  (cytosol)
   Genes: VMD_RS01510 or WP_000345924.1

4. Farnesyltranstransferase (Trans, Trans, Cis-Geranylgeranyl Diphosphate-Generating), EC 2.5.1.-
   Farnesyl diphosphate + Isopentenyl diphosphate → Diphosphate + trans,trans,cis-Geranylgeranyl diphosphate  (cytosol)
   Genes: VMD_RS12705

5. Squalene epoxidase (nad[c])
   H+ + NADH + O2 + squalene → (S)-2,3-epoxysqualene + H2O + NAD+  (cytosol)
   Genes: WP_001120287.1 or WP_001046476.1 or WP_032470666.1

Subsystem: Cholesterol metabolism